One subsystem of 1781.90 (emmamglass/ProbioticsAndWomensHealth), a genome-scale metabolic model of Mycobacterium marinum: 5 reactions and 5 genes.
The model file names no subsystems; reactions are grouped by the subsystem or pathway that their identifiers have in BiGG, VMH, KEGG or MetaCyc, so a group may be only a fragment of its pathway.
Identifiers like glo:Glov_2207 are KEGG genes, often of other species, which seem to stand in for this genome's matching genes.

reaction | equation | compartment | EC | gene rule | PMID
LAUROYLACYLTRAN-RXN | kdo2-lipid iva + Dodecanoyl-ACP ⇌ Lauroyl-KDO2-lipid IV(A) + ACP | cytosol | 2.3.1.-, 2.3.1.241 | glo:Glov_2207 | -
Udp-2,3-Bis(3-Hydroxytetradecanoyl)Glucosamine:2,3-Bis-(3-Hydroxytetradecanoyl)-Alpha-D-Glucosaminyl-1-Phosphate 2,3-Bis(3-Hydroxytetradecanoyl)-Glucosaminyltransferase | UDP-2,3-bis(3-hydroxytetradecanoyl)glucosamine + Lipid X ⇌ Lipid A disaccharide + UDP | cytosol | 2.4.1.182 | bacc:BRDCF_p905 | -
Lipid-A 4'-Kinase | ATP + Lipid A disaccharide ⇌ Lipid IV(A) + ADP + H+ | cytosol | 2.7.1.130 | vei:Veis_4893 | -
sedoheptulose 7-phosphate isomerase | Sedoheptulose7-phosphate ⇌ D-Glycero-D-manno-heptose7-phosphate | cytosol | 5.3.1.28 | actw:F7P10_21735 or mmi:MMAR_1860 | -
D-glycero-alpha-D-manno-heptose 7-phosphate aldose-ketose-isomerase | Sedoheptulose7-phosphate ⇌ (5R)-5-[(1R)-1-hydroxy-2-(phosphonatooxy)ethyl]-alpha-D-lyxopyranose | cytosol | 5.3.1.28 | actw:F7P10_21735 or mmi:MMAR_1860 | -

Genes: glo:Glov_2207, bacc:BRDCF_p905, actw:F7P10_21735, mmi:MMAR_1860, vei:Veis_4893

Subsystem: Lipopolysaccharide biosynthesis